Cardiolipin Biosynthesis CL(13:0/18:2(9Z,11Z)/a-21:0/23:0) (SMP0270055)

Organism: Mus musculus
Category: Metabolite Pathway / Metabolic

Description
Cardiolipin (CL) is an important component of the inner mitochondrial membrane where it constitutes about 20% of the total lipid composition. It is essential for the optimal function of numerous enzymes that are involved in mitochondrial energy metabolism (Wikipedia). Cardiolipin biosynthesis occurs mainly in the mitochondria, but there also exists an alternative synthesis route for CDP-diacylglycerol that takes place in the endoplasmic reticulum. This second route may supplement this pathway. All membrane-localized enzymes are coloured dark green in the image. First, dihydroxyacetone phosphate (or glycerone phosphate) from glycolysis is used by the cytosolic enzyme glycerol-3-phosphate dehydrogenase [NAD(+)] to synthesize sn-glycerol 3-phosphate. Second, the mitochondrial outer membrane enzyme glycerol-3-phosphate acyltransferase esterifies an acyl-group to the sn-1 position of sn-glycerol 3-phosphate to form 1-acyl-sn-glycerol 3-phosphate (lysophosphatidic acid or LPA). Third, the enzyme 1-acyl-sn-glycerol-3-phosphate acyltransferase converts LPA into phosphatidic acid (PA or 1,2-diacyl-sn-glycerol 3-phosphate) by esterifying an acyl-group to the sn-2 position of the glycerol backbone. PA is then transferred to the inner mitochondrial membrane to continue cardiolipin synthesis. Fourth, magnesium-dependent phosphatidate cytidylyltransferase catalyzes the conversion of PA into CDP-diacylglycerol. Fifth, CDP-diacylglycerol--glycerol-3-phosphate 3-phosphatidyltransferase synthesizes phosphatidylglycerophosphate (PGP). Sixth, phosphatidylglycerophosphatase and protein-tyrosine phosphatase dephosphorylates PGP to form phosphatidylglycerol (PG). Last, cardiolipin synthase catalyzes the synthesis of cardiolipin by transferring a phosphatidyl group from a second CDP-diacylglycerol to PG. It requires a divalent metal cation cofactor.

References
PMID 3027100, PMID 3755721, PMID 3015943, PMID 1721057, PMID 16682971, PMID 16141072